One subsystem of GCA_000165735.1 (dienerlab/2026_strain_course), a genome-scale metabolic model of an organism or community that the file does not name: 3 reactions and 1 gene.

1. 3-aminopropanal:NAD+ oxidoreductase, EC 1.2.1.3
   2 H+ + NADH + beta-Alanine <=> H2O + NAD + 3-Aminopropanal  (cytosol)
   Genes: GL538212_1_34
   KEGG R00904; MetaNetX MNXR95748

2. 4-aminobutanal:NAD+ 1-oxidoreductase, EC 1.2.1.3
   H2O + NAD + 4-Aminobutanal => 2 H+ + NADH + GABA  (cytosol)
   Genes: GL538212_1_34
   KEGG R02549; MetaNetX MNXR95191

3. 1-pyrroline dehydrogenase, EC 1.2.1.19
   2 H2O + NAD + 1-Pyrroline => 2 H+ + NADH + GABA  (cytosol)
   Genes: GL538212_1_34
   MetaNetX MNXR114986

Subsystem: putrescine degradation I